Organism: Homo sapiens

Pathways:
Cardiolipin Biosynthesis CL(18:1(9Z)/18:2(9Z,12Z)/20:4(5Z,8Z,11Z,14Z)/18:1(9Z)) (SMP29113); Cardiolipin Biosynthesis CL(18:1(9Z)/18:2(9Z,12Z)/20:4(5Z,8Z,11Z,14Z)/18:2(9Z,12Z)) (SMP29114); Cardiolipin Biosynthesis CL(18:1(9Z)/18:2(9Z,12Z)/20:4(5Z,8Z,11Z,14Z)/20:4(5Z,8Z,11Z,14Z)) (SMP29115); Cardiolipin Biosynthesis CL(18:1(9Z)/18:2(9Z,12Z)/22:5(4Z,7Z,10Z,13Z,16Z)/18:1(11Z)) (SMP29116); Cardiolipin Biosynthesis CL(18:1(9Z)/18:2(9Z,12Z)/22:5(4Z,7Z,10Z,13Z,16Z)/18:1(9Z)) (SMP29117); Cardiolipin Biosynthesis CL(18:1(9Z)/18:2(9Z,12Z)/22:5(4Z,7Z,10Z,13Z,16Z)/18:2(9Z,12Z)) (SMP29118); Cardiolipin Biosynthesis CL(18:1(9Z)/18:2(9Z,12Z)/22:5(4Z,7Z,10Z,13Z,16Z)/22:5(4Z,7Z,10Z,13Z,16Z)) (SMP29119); Cardiolipin Biosynthesis CL(18:1(9Z)/18:2(9Z,12Z)/22:5(4Z,7Z,10Z,13Z,16Z)/22:5(7Z,10Z,13Z,16Z,19Z)) (SMP29120); Cardiolipin Biosynthesis CL(18:1(9Z)/18:2(9Z,12Z)/22:5(7Z,10Z,13Z,16Z,19Z)/18:1(11Z)) (SMP29121); Cardiolipin Biosynthesis CL(18:1(9Z)/18:2(9Z,12Z)/22:5(7Z,10Z,13Z,16Z,19Z)/18:1(9Z)) (SMP29122); Cardiolipin Biosynthesis CL(18:1(9Z)/18:2(9Z,12Z)/22:5(7Z,10Z,13Z,16Z,19Z)/18:2(9Z,12Z)) (SMP29123); Cardiolipin Biosynthesis CL(18:1(9Z)/18:2(9Z,12Z)/22:5(7Z,10Z,13Z,16Z,19Z)/22:5(4Z,7Z,10Z,13Z,16Z)) (SMP29124); Cardiolipin Biosynthesis CL(18:1(9Z)/18:2(9Z,12Z)/22:5(7Z,10Z,13Z,16Z,19Z)/22:5(7Z,10Z,13Z,16Z,19Z)) (SMP29125); Cardiolipin Biosynthesis CL(18:1(9Z)/18:2(9Z,12Z)/22:6(4Z,7Z,10Z,13Z,16Z,19Z)/18:1(11Z)) (SMP29126); Cardiolipin Biosynthesis CL(18:1(9Z)/18:2(9Z,12Z)/22:6(4Z,7Z,10Z,13Z,16Z,19Z)/18:1(9Z)) (SMP29127); Cardiolipin Biosynthesis CL(18:1(9Z)/18:2(9Z,12Z)/22:6(4Z,7Z,10Z,13Z,16Z,19Z)/18:2(9Z,12Z)) (SMP29128); Cardiolipin Biosynthesis CL(18:1(9Z)/18:2(9Z,12Z)/22:6(4Z,7Z,10Z,13Z,16Z,19Z)/22:6(4Z,7Z,10Z,13Z,16Z,19Z)) (SMP29129); Cardiolipin Biosynthesis CL(18:1(9Z)/20:4(5Z,8Z,11Z,14Z)/18:1(9Z)/20:4(5Z,8Z,11Z,14Z)) (SMP29130); Cardiolipin Biosynthesis CL(18:1(9Z)/20:4(5Z,8Z,11Z,14Z)/18:1(9Z)/22:5(4Z,7Z,10Z,13Z,16Z)) (SMP29131); Cardiolipin Biosynthesis CL(18:1(9Z)/20:4(5Z,8Z,11Z,14Z)/18:1(9Z)/22:5(7Z,10Z,13Z,16Z,19Z)) (SMP29132); Cardiolipin Biosynthesis CL(18:1(9Z)/20:4(5Z,8Z,11Z,14Z)/18:1(9Z)/22:6(4Z,7Z,10Z,13Z,16Z,19Z)) (SMP29133); Cardiolipin Biosynthesis CL(18:1(9Z)/20:4(5Z,8Z,11Z,14Z)/18:2(9Z,12Z)/18:1(11Z)) (SMP29134); Cardiolipin Biosynthesis CL(18:1(9Z)/20:4(5Z,8Z,11Z,14Z)/18:2(9Z,12Z)/18:1(9Z)) (SMP29135); Cardiolipin Biosynthesis CL(18:1(9Z)/20:4(5Z,8Z,11Z,14Z)/18:2(9Z,12Z)/18:2(9Z,12Z)) (SMP29136); Cardiolipin Biosynthesis CL(18:1(9Z)/20:4(5Z,8Z,11Z,14Z)/18:2(9Z,12Z)/20:4(5Z,8Z,11Z,14Z)) (SMP29137); Cardiolipin Biosynthesis CL(18:1(9Z)/20:4(5Z,8Z,11Z,14Z)/20:4(5Z,8Z,11Z,14Z)/16:0) (SMP29138); Cardiolipin Biosynthesis CL(18:1(9Z)/20:4(5Z,8Z,11Z,14Z)/20:4(5Z,8Z,11Z,14Z)/16:1(9Z)) (SMP29139); Cardiolipin Biosynthesis CL(18:1(9Z)/20:4(5Z,8Z,11Z,14Z)/20:4(5Z,8Z,11Z,14Z)/18:0) (SMP29140); Cardiolipin Biosynthesis CL(18:1(9Z)/20:4(5Z,8Z,11Z,14Z)/20:4(5Z,8Z,11Z,14Z)/18:1(11Z)) (SMP29141); Cardiolipin Biosynthesis CL(18:1(9Z)/20:4(5Z,8Z,11Z,14Z)/20:4(5Z,8Z,11Z,14Z)/18:1(9Z)) (SMP29142); Cardiolipin Biosynthesis CL(18:1(9Z)/20:4(5Z,8Z,11Z,14Z)/20:4(5Z,8Z,11Z,14Z)/18:2(9Z,12Z)) (SMP29143); Cardiolipin Biosynthesis CL(18:1(9Z)/20:4(5Z,8Z,11Z,14Z)/20:4(5Z,8Z,11Z,14Z)/20:4(5Z,8Z,11Z,14Z)) (SMP29144); Cardiolipin Biosynthesis CL(18:1(9Z)/20:4(5Z,8Z,11Z,14Z)/20:4(5Z,8Z,11Z,14Z)/22:5(4Z,7Z,10Z,13Z,16Z)) (SMP29145); Cardiolipin Biosynthesis CL(18:1(9Z)/20:4(5Z,8Z,11Z,14Z)/20:4(5Z,8Z,11Z,14Z)/22:5(7Z,10Z,13Z,16Z,19Z)) (SMP29146); Cardiolipin Biosynthesis CL(18:1(9Z)/20:4(5Z,8Z,11Z,14Z)/20:4(5Z,8Z,11Z,14Z)/22:6(4Z,7Z,10Z,13Z,16Z,19Z)) (SMP29147); Cardiolipin Biosynthesis CL(18:1(9Z)/20:4(5Z,8Z,11Z,14Z)/22:5(4Z,7Z,10Z,13Z,16Z)/18:1(11Z)) (SMP29148); Cardiolipin Biosynthesis CL(18:1(9Z)/20:4(5Z,8Z,11Z,14Z)/22:5(4Z,7Z,10Z,13Z,16Z)/18:1(9Z)) (SMP29149); Cardiolipin Biosynthesis CL(18:1(9Z)/20:4(5Z,8Z,11Z,14Z)/22:5(4Z,7Z,10Z,13Z,16Z)/20:4(5Z,8Z,11Z,14Z)) (SMP29150); Cardiolipin Biosynthesis CL(18:1(9Z)/20:4(5Z,8Z,11Z,14Z)/22:5(4Z,7Z,10Z,13Z,16Z)/22:5(4Z,7Z,10Z,13Z,16Z)) (SMP29151); Cardiolipin Biosynthesis CL(18:1(9Z)/20:4(5Z,8Z,11Z,14Z)/22:5(4Z,7Z,10Z,13Z,16Z)/22:5(7Z,10Z,13Z,16Z,19Z)) (SMP29152); Cardiolipin Biosynthesis CL(18:1(9Z)/20:4(5Z,8Z,11Z,14Z)/22:5(7Z,10Z,13Z,16Z,19Z)/18:1(11Z)) (SMP29153); Cardiolipin Biosynthesis CL(18:1(9Z)/20:4(5Z,8Z,11Z,14Z)/22:5(7Z,10Z,13Z,16Z,19Z)/18:1(9Z)) (SMP29154); Cardiolipin Biosynthesis CL(18:1(9Z)/20:4(5Z,8Z,11Z,14Z)/22:5(7Z,10Z,13Z,16Z,19Z)/20:4(5Z,8Z,11Z,14Z)) (SMP29155); Cardiolipin Biosynthesis CL(18:1(9Z)/20:4(5Z,8Z,11Z,14Z)/22:5(7Z,10Z,13Z,16Z,19Z)/22:5(4Z,7Z,10Z,13Z,16Z)) (SMP29156); Cardiolipin Biosynthesis CL(18:1(9Z)/20:4(5Z,8Z,11Z,14Z)/22:5(7Z,10Z,13Z,16Z,19Z)/22:5(7Z,10Z,13Z,16Z,19Z)) (SMP29157); Cardiolipin Biosynthesis CL(18:1(9Z)/20:4(5Z,8Z,11Z,14Z)/22:6(4Z,7Z,10Z,13Z,16Z,19Z)/18:1(11Z)) (SMP29158); Cardiolipin Biosynthesis CL(18:1(9Z)/20:4(5Z,8Z,11Z,14Z)/22:6(4Z,7Z,10Z,13Z,16Z,19Z)/18:1(9Z)) (SMP29159); Cardiolipin Biosynthesis CL(18:1(9Z)/20:4(5Z,8Z,11Z,14Z)/22:6(4Z,7Z,10Z,13Z,16Z,19Z)/20:4(5Z,8Z,11Z,14Z)) (SMP29160); Cardiolipin Biosynthesis CL(18:1(9Z)/20:4(5Z,8Z,11Z,14Z)/22:6(4Z,7Z,10Z,13Z,16Z,19Z)/22:6(4Z,7Z,10Z,13Z,16Z,19Z)) (SMP29161); Cardiolipin Biosynthesis CL(18:1(9Z)/22:5(4Z,7Z,10Z,13Z,16Z)/18:1(9Z)/22:5(4Z,7Z,10Z,13Z,16Z)) (SMP29162); Cardiolipin Biosynthesis CL(18:1(9Z)/22:5(4Z,7Z,10Z,13Z,16Z)/18:1(9Z)/22:5(7Z,10Z,13Z,16Z,19Z)) (SMP29163); Cardiolipin Biosynthesis CL(18:1(9Z)/22:5(4Z,7Z,10Z,13Z,16Z)/18:1(9Z)/22:6(4Z,7Z,10Z,13Z,16Z,19Z)) (SMP29164); Cardiolipin Biosynthesis CL(18:1(9Z)/22:5(4Z,7Z,10Z,13Z,16Z)/18:2(9Z,12Z)/18:1(11Z)) (SMP29165); Cardiolipin Biosynthesis CL(18:1(9Z)/22:5(4Z,7Z,10Z,13Z,16Z)/18:2(9Z,12Z)/18:1(9Z)) (SMP29166); Cardiolipin Biosynthesis CL(18:1(9Z)/22:5(4Z,7Z,10Z,13Z,16Z)/18:2(9Z,12Z)/18:2(9Z,12Z)) (SMP29167); Cardiolipin Biosynthesis CL(18:1(9Z)/22:5(4Z,7Z,10Z,13Z,16Z)/18:2(9Z,12Z)/22:5(4Z,7Z,10Z,13Z,16Z)) (SMP29168); Cardiolipin Biosynthesis CL(18:1(9Z)/22:5(4Z,7Z,10Z,13Z,16Z)/18:2(9Z,12Z)/22:5(7Z,10Z,13Z,16Z,19Z)) (SMP29169); Cardiolipin Biosynthesis CL(18:1(9Z)/22:5(4Z,7Z,10Z,13Z,16Z)/20:4(5Z,8Z,11Z,14Z)/18:1(11Z)) (SMP29170); Cardiolipin Biosynthesis CL(18:1(9Z)/22:5(4Z,7Z,10Z,13Z,16Z)/20:4(5Z,8Z,11Z,14Z)/18:1(9Z)) (SMP29171); Cardiolipin Biosynthesis CL(18:1(9Z)/22:5(4Z,7Z,10Z,13Z,16Z)/20:4(5Z,8Z,11Z,14Z)/20:4(5Z,8Z,11Z,14Z)) (SMP29172); Cardiolipin Biosynthesis CL(18:1(9Z)/22:5(4Z,7Z,10Z,13Z,16Z)/20:4(5Z,8Z,11Z,14Z)/22:5(4Z,7Z,10Z,13Z,16Z)) (SMP29173); Cardiolipin Biosynthesis CL(18:1(9Z)/22:5(4Z,7Z,10Z,13Z,16Z)/20:4(5Z,8Z,11Z,14Z)/22:5(7Z,10Z,13Z,16Z,19Z)) (SMP29174); Cardiolipin Biosynthesis CL(18:1(9Z)/22:5(4Z,7Z,10Z,13Z,16Z)/22:5(4Z,7Z,10Z,13Z,16Z)/16:0) (SMP29175); Cardiolipin Biosynthesis CL(18:1(9Z)/22:5(4Z,7Z,10Z,13Z,16Z)/22:5(4Z,7Z,10Z,13Z,16Z)/16:1(9Z)) (SMP29176); Cardiolipin Biosynthesis CL(18:1(9Z)/22:5(4Z,7Z,10Z,13Z,16Z)/22:5(4Z,7Z,10Z,13Z,16Z)/18:0) (SMP29177); Cardiolipin Biosynthesis CL(18:1(9Z)/22:5(4Z,7Z,10Z,13Z,16Z)/22:5(4Z,7Z,10Z,13Z,16Z)/18:1(11Z)) (SMP29178); Cardiolipin Biosynthesis CL(18:1(9Z)/22:5(4Z,7Z,10Z,13Z,16Z)/22:5(4Z,7Z,10Z,13Z,16Z)/18:1(9Z)) (SMP29179); Cardiolipin Biosynthesis CL(18:1(9Z)/22:5(4Z,7Z,10Z,13Z,16Z)/22:5(4Z,7Z,10Z,13Z,16Z)/18:2(9Z,12Z)) (SMP29180); Cardiolipin Biosynthesis CL(18:1(9Z)/22:5(4Z,7Z,10Z,13Z,16Z)/22:5(4Z,7Z,10Z,13Z,16Z)/20:4(5Z,8Z,11Z,14Z)) (SMP29181); Cardiolipin Biosynthesis CL(18:1(9Z)/22:5(4Z,7Z,10Z,13Z,16Z)/22:5(4Z,7Z,10Z,13Z,16Z)/22:5(4Z,7Z,10Z,13Z,16Z)) (SMP29182); Cardiolipin Biosynthesis CL(18:1(9Z)/22:5(4Z,7Z,10Z,13Z,16Z)/22:5(4Z,7Z,10Z,13Z,16Z)/22:5(7Z,10Z,13Z,16Z,19Z)) (SMP29183); Cardiolipin Biosynthesis CL(18:1(9Z)/22:5(4Z,7Z,10Z,13Z,16Z)/22:5(4Z,7Z,10Z,13Z,16Z)/22:6(4Z,7Z,10Z,13Z,16Z,19Z)) (SMP29184); Cardiolipin Biosynthesis CL(18:1(9Z)/22:5(4Z,7Z,10Z,13Z,16Z)/22:5(7Z,10Z,13Z,16Z,19Z)/16:0) (SMP29185); Cardiolipin Biosynthesis CL(18:1(9Z)/22:5(4Z,7Z,10Z,13Z,16Z)/22:5(7Z,10Z,13Z,16Z,19Z)/16:1(9Z)) (SMP29186); Cardiolipin Biosynthesis CL(18:1(9Z)/22:5(4Z,7Z,10Z,13Z,16Z)/22:5(7Z,10Z,13Z,16Z,19Z)/18:0) (SMP29187); Cardiolipin Biosynthesis CL(18:1(9Z)/22:5(4Z,7Z,10Z,13Z,16Z)/22:5(7Z,10Z,13Z,16Z,19Z)/18:1(11Z)) (SMP29188); Cardiolipin Biosynthesis CL(18:1(9Z)/22:5(4Z,7Z,10Z,13Z,16Z)/22:5(7Z,10Z,13Z,16Z,19Z)/18:1(9Z)) (SMP29189); Cardiolipin Biosynthesis CL(18:1(9Z)/22:5(4Z,7Z,10Z,13Z,16Z)/22:5(7Z,10Z,13Z,16Z,19Z)/18:2(9Z,12Z)) (SMP29190); Cardiolipin Biosynthesis CL(18:1(9Z)/22:5(4Z,7Z,10Z,13Z,16Z)/22:5(7Z,10Z,13Z,16Z,19Z)/20:4(5Z,8Z,11Z,14Z)) (SMP29191); Cardiolipin Biosynthesis CL(18:1(9Z)/22:5(4Z,7Z,10Z,13Z,16Z)/22:5(7Z,10Z,13Z,16Z,19Z)/22:5(4Z,7Z,10Z,13Z,16Z)) (SMP29192); Cardiolipin Biosynthesis CL(18:1(9Z)/22:5(4Z,7Z,10Z,13Z,16Z)/22:5(7Z,10Z,13Z,16Z,19Z)/22:5(7Z,10Z,13Z,16Z,19Z)) (SMP29193); Cardiolipin Biosynthesis CL(18:1(9Z)/22:5(4Z,7Z,10Z,13Z,16Z)/22:5(7Z,10Z,13Z,16Z,19Z)/22:6(4Z,7Z,10Z,13Z,16Z,19Z)) (SMP29194); Cardiolipin Biosynthesis CL(18:1(9Z)/22:5(4Z,7Z,10Z,13Z,16Z)/22:6(4Z,7Z,10Z,13Z,16Z,19Z)/18:1(11Z)) (SMP29195); Cardiolipin Biosynthesis CL(18:1(9Z)/22:5(4Z,7Z,10Z,13Z,16Z)/22:6(4Z,7Z,10Z,13Z,16Z,19Z)/18:1(9Z)) (SMP29196); Cardiolipin Biosynthesis CL(18:1(9Z)/22:5(4Z,7Z,10Z,13Z,16Z)/22:6(4Z,7Z,10Z,13Z,16Z,19Z)/22:5(4Z,7Z,10Z,13Z,16Z)) (SMP29197); Cardiolipin Biosynthesis CL(18:1(9Z)/22:5(4Z,7Z,10Z,13Z,16Z)/22:6(4Z,7Z,10Z,13Z,16Z,19Z)/22:5(7Z,10Z,13Z,16Z,19Z)) (SMP29198); Cardiolipin Biosynthesis CL(18:1(9Z)/22:5(4Z,7Z,10Z,13Z,16Z)/22:6(4Z,7Z,10Z,13Z,16Z,19Z)/22:6(4Z,7Z,10Z,13Z,16Z,19Z)) (SMP29199); Cardiolipin Biosynthesis CL(18:1(9Z)/22:5(7Z,10Z,13Z,16Z,19Z)/18:1(9Z)/22:5(7Z,10Z,13Z,16Z,19Z)) (SMP29200); Cardiolipin Biosynthesis CL(18:1(9Z)/22:5(7Z,10Z,13Z,16Z,19Z)/18:1(9Z)/22:6(4Z,7Z,10Z,13Z,16Z,19Z)) (SMP29201); Cardiolipin Biosynthesis CL(18:1(9Z)/22:5(7Z,10Z,13Z,16Z,19Z)/18:2(9Z,12Z)/18:1(11Z)) (SMP29202); Cardiolipin Biosynthesis CL(18:1(9Z)/22:5(7Z,10Z,13Z,16Z,19Z)/18:2(9Z,12Z)/18:1(9Z)) (SMP29203); Cardiolipin Biosynthesis CL(18:1(9Z)/22:5(7Z,10Z,13Z,16Z,19Z)/18:2(9Z,12Z)/18:2(9Z,12Z)) (SMP29204); Cardiolipin Biosynthesis CL(18:1(9Z)/22:5(7Z,10Z,13Z,16Z,19Z)/18:2(9Z,12Z)/22:5(4Z,7Z,10Z,13Z,16Z)) (SMP29205); Cardiolipin Biosynthesis CL(18:1(9Z)/22:5(7Z,10Z,13Z,16Z,19Z)/18:2(9Z,12Z)/22:5(7Z,10Z,13Z,16Z,19Z)) (SMP29206); Cardiolipin Biosynthesis CL(18:1(9Z)/22:5(7Z,10Z,13Z,16Z,19Z)/20:4(5Z,8Z,11Z,14Z)/18:1(11Z)) (SMP29207); Cardiolipin Biosynthesis CL(18:1(9Z)/22:5(7Z,10Z,13Z,16Z,19Z)/20:4(5Z,8Z,11Z,14Z)/18:1(9Z)) (SMP29208); Cardiolipin Biosynthesis CL(18:1(9Z)/22:5(7Z,10Z,13Z,16Z,19Z)/20:4(5Z,8Z,11Z,14Z)/20:4(5Z,8Z,11Z,14Z)) (SMP29209); Cardiolipin Biosynthesis CL(18:1(9Z)/22:5(7Z,10Z,13Z,16Z,19Z)/20:4(5Z,8Z,11Z,14Z)/22:5(4Z,7Z,10Z,13Z,16Z)) (SMP29210); Cardiolipin Biosynthesis CL(18:1(9Z)/22:5(7Z,10Z,13Z,16Z,19Z)/20:4(5Z,8Z,11Z,14Z)/22:5(7Z,10Z,13Z,16Z,19Z)) (SMP29211); Cardiolipin Biosynthesis CL(18:1(9Z)/22:5(7Z,10Z,13Z,16Z,19Z)/22:5(4Z,7Z,10Z,13Z,16Z)/16:0) (SMP29212); Cardiolipin Biosynthesis CL(18:1(9Z)/22:5(7Z,10Z,13Z,16Z,19Z)/22:5(4Z,7Z,10Z,13Z,16Z)/16:1(9Z)) (SMP29213); Cardiolipin Biosynthesis CL(18:1(9Z)/22:5(7Z,10Z,13Z,16Z,19Z)/22:5(4Z,7Z,10Z,13Z,16Z)/18:0) (SMP29214); Cardiolipin Biosynthesis CL(18:1(9Z)/22:5(7Z,10Z,13Z,16Z,19Z)/22:5(4Z,7Z,10Z,13Z,16Z)/18:1(11Z)) (SMP29215); Cardiolipin Biosynthesis CL(18:1(9Z)/22:5(7Z,10Z,13Z,16Z,19Z)/22:5(4Z,7Z,10Z,13Z,16Z)/18:1(9Z)) (SMP29216); Cardiolipin Biosynthesis CL(18:1(9Z)/22:5(7Z,10Z,13Z,16Z,19Z)/22:5(4Z,7Z,10Z,13Z,16Z)/18:2(9Z,12Z)) (SMP29217); Cardiolipin Biosynthesis CL(18:1(9Z)/22:5(7Z,10Z,13Z,16Z,19Z)/22:5(4Z,7Z,10Z,13Z,16Z)/20:4(5Z,8Z,11Z,14Z)) (SMP29218); Cardiolipin Biosynthesis CL(18:1(9Z)/22:5(7Z,10Z,13Z,16Z,19Z)/22:5(4Z,7Z,10Z,13Z,16Z)/22:5(4Z,7Z,10Z,13Z,16Z)) (SMP29219); Cardiolipin Biosynthesis CL(18:1(9Z)/22:5(7Z,10Z,13Z,16Z,19Z)/22:5(4Z,7Z,10Z,13Z,16Z)/22:5(7Z,10Z,13Z,16Z,19Z)) (SMP29220); Cardiolipin Biosynthesis CL(18:1(9Z)/22:5(7Z,10Z,13Z,16Z,19Z)/22:5(4Z,7Z,10Z,13Z,16Z)/22:6(4Z,7Z,10Z,13Z,16Z,19Z)) (SMP29221); Cardiolipin Biosynthesis CL(18:1(9Z)/22:5(7Z,10Z,13Z,16Z,19Z)/22:5(7Z,10Z,13Z,16Z,19Z)/16:0) (SMP29222); Cardiolipin Biosynthesis CL(18:1(9Z)/22:5(7Z,10Z,13Z,16Z,19Z)/22:5(7Z,10Z,13Z,16Z,19Z)/16:1(9Z)) (SMP29223); Cardiolipin Biosynthesis CL(18:1(9Z)/22:5(7Z,10Z,13Z,16Z,19Z)/22:5(7Z,10Z,13Z,16Z,19Z)/18:0) (SMP29224); Cardiolipin Biosynthesis CL(18:1(9Z)/22:5(7Z,10Z,13Z,16Z,19Z)/22:5(7Z,10Z,13Z,16Z,19Z)/18:1(11Z)) (SMP29225); Cardiolipin Biosynthesis CL(18:1(9Z)/22:5(7Z,10Z,13Z,16Z,19Z)/22:5(7Z,10Z,13Z,16Z,19Z)/18:1(9Z)) (SMP29226); Cardiolipin Biosynthesis CL(18:1(9Z)/22:5(7Z,10Z,13Z,16Z,19Z)/22:5(7Z,10Z,13Z,16Z,19Z)/18:2(9Z,12Z)) (SMP29227); Cardiolipin Biosynthesis CL(18:1(9Z)/22:5(7Z,10Z,13Z,16Z,19Z)/22:5(7Z,10Z,13Z,16Z,19Z)/20:4(5Z,8Z,11Z,14Z)) (SMP29228); Cardiolipin Biosynthesis CL(18:1(9Z)/22:5(7Z,10Z,13Z,16Z,19Z)/22:5(7Z,10Z,13Z,16Z,19Z)/22:5(4Z,7Z,10Z,13Z,16Z)) (SMP29229); Cardiolipin Biosynthesis CL(18:1(9Z)/22:5(7Z,10Z,13Z,16Z,19Z)/22:5(7Z,10Z,13Z,16Z,19Z)/22:5(7Z,10Z,13Z,16Z,19Z)) (SMP29230); Cardiolipin Biosynthesis CL(18:1(9Z)/22:5(7Z,10Z,13Z,16Z,19Z)/22:5(7Z,10Z,13Z,16Z,19Z)/22:6(4Z,7Z,10Z,13Z,16Z,19Z)) (SMP29231); Cardiolipin Biosynthesis CL(18:1(9Z)/22:5(7Z,10Z,13Z,16Z,19Z)/22:6(4Z,7Z,10Z,13Z,16Z,19Z)/18:1(11Z)) (SMP29232); Cardiolipin Biosynthesis CL(18:1(9Z)/22:5(7Z,10Z,13Z,16Z,19Z)/22:6(4Z,7Z,10Z,13Z,16Z,19Z)/18:1(9Z)) (SMP29233); Cardiolipin Biosynthesis CL(18:1(9Z)/22:5(7Z,10Z,13Z,16Z,19Z)/22:6(4Z,7Z,10Z,13Z,16Z,19Z)/22:5(4Z,7Z,10Z,13Z,16Z)) (SMP29234); Cardiolipin Biosynthesis CL(18:1(9Z)/22:5(7Z,10Z,13Z,16Z,19Z)/22:6(4Z,7Z,10Z,13Z,16Z,19Z)/22:5(7Z,10Z,13Z,16Z,19Z)) (SMP29235); Cardiolipin Biosynthesis CL(18:1(9Z)/22:5(7Z,10Z,13Z,16Z,19Z)/22:6(4Z,7Z,10Z,13Z,16Z,19Z)/22:6(4Z,7Z,10Z,13Z,16Z,19Z)) (SMP29236); Cardiolipin Biosynthesis CL(18:1(9Z)/22:6(4Z,7Z,10Z,13Z,16Z,19Z)/18:1(9Z)/22:6(4Z,7Z,10Z,13Z,16Z,19Z)) (SMP29237); Cardiolipin Biosynthesis CL(18:1(9Z)/22:6(4Z,7Z,10Z,13Z,16Z,19Z)/18:2(9Z,12Z)/18:1(11Z)) (SMP29238); Cardiolipin Biosynthesis CL(18:1(9Z)/22:6(4Z,7Z,10Z,13Z,16Z,19Z)/18:2(9Z,12Z)/18:1(9Z)) (SMP29239); Cardiolipin Biosynthesis CL(18:1(9Z)/22:6(4Z,7Z,10Z,13Z,16Z,19Z)/18:2(9Z,12Z)/18:2(9Z,12Z)) (SMP29240); Cardiolipin Biosynthesis CL(18:1(9Z)/22:6(4Z,7Z,10Z,13Z,16Z,19Z)/18:2(9Z,12Z)/22:6(4Z,7Z,10Z,13Z,16Z,19Z)) (SMP29241); Cardiolipin Biosynthesis CL(18:1(9Z)/22:6(4Z,7Z,10Z,13Z,16Z,19Z)/20:4(5Z,8Z,11Z,14Z)/18:1(11Z)) (SMP29242); Cardiolipin Biosynthesis CL(18:1(9Z)/22:6(4Z,7Z,10Z,13Z,16Z,19Z)/20:4(5Z,8Z,11Z,14Z)/18:1(9Z)) (SMP29243); Cardiolipin Biosynthesis CL(18:1(9Z)/22:6(4Z,7Z,10Z,13Z,16Z,19Z)/20:4(5Z,8Z,11Z,14Z)/20:4(5Z,8Z,11Z,14Z)) (SMP29244); Cardiolipin Biosynthesis CL(18:1(9Z)/22:6(4Z,7Z,10Z,13Z,16Z,19Z)/20:4(5Z,8Z,11Z,14Z)/22:6(4Z,7Z,10Z,13Z,16Z,19Z)) (SMP29245); Cardiolipin Biosynthesis CL(18:1(9Z)/22:6(4Z,7Z,10Z,13Z,16Z,19Z)/22:5(4Z,7Z,10Z,13Z,16Z)/18:1(11Z)) (SMP29246); Cardiolipin Biosynthesis CL(18:1(9Z)/22:6(4Z,7Z,10Z,13Z,16Z,19Z)/22:5(4Z,7Z,10Z,13Z,16Z)/18:1(9Z)) (SMP29247); Cardiolipin Biosynthesis CL(18:1(9Z)/22:6(4Z,7Z,10Z,13Z,16Z,19Z)/22:5(4Z,7Z,10Z,13Z,16Z)/22:5(4Z,7Z,10Z,13Z,16Z)) (SMP29248); Cardiolipin Biosynthesis CL(18:1(9Z)/22:6(4Z,7Z,10Z,13Z,16Z,19Z)/22:5(4Z,7Z,10Z,13Z,16Z)/22:5(7Z,10Z,13Z,16Z,19Z)) (SMP29249); Cardiolipin Biosynthesis CL(18:1(9Z)/22:6(4Z,7Z,10Z,13Z,16Z,19Z)/22:5(4Z,7Z,10Z,13Z,16Z)/22:6(4Z,7Z,10Z,13Z,16Z,19Z)) (SMP29250); Cardiolipin Biosynthesis CL(18:1(9Z)/22:6(4Z,7Z,10Z,13Z,16Z,19Z)/22:5(7Z,10Z,13Z,16Z,19Z)/18:1(11Z)) (SMP29251); Cardiolipin Biosynthesis CL(18:1(9Z)/22:6(4Z,7Z,10Z,13Z,16Z,19Z)/22:5(7Z,10Z,13Z,16Z,19Z)/18:1(9Z)) (SMP29252); Cardiolipin Biosynthesis CL(18:1(9Z)/22:6(4Z,7Z,10Z,13Z,16Z,19Z)/22:5(7Z,10Z,13Z,16Z,19Z)/22:5(4Z,7Z,10Z,13Z,16Z)) (SMP29253); Cardiolipin Biosynthesis CL(18:1(9Z)/22:6(4Z,7Z,10Z,13Z,16Z,19Z)/22:5(7Z,10Z,13Z,16Z,19Z)/22:5(7Z,10Z,13Z,16Z,19Z)) (SMP29254); Cardiolipin Biosynthesis CL(18:1(9Z)/22:6(4Z,7Z,10Z,13Z,16Z,19Z)/22:5(7Z,10Z,13Z,16Z,19Z)/22:6(4Z,7Z,10Z,13Z,16Z,19Z)) (SMP29255); Cardiolipin Biosynthesis CL(18:1(9Z)/22:6(4Z,7Z,10Z,13Z,16Z,19Z)/22:6(4Z,7Z,10Z,13Z,16Z,19Z)/16:0) (SMP29256); Cardiolipin Biosynthesis CL(18:1(9Z)/22:6(4Z,7Z,10Z,13Z,16Z,19Z)/22:6(4Z,7Z,10Z,13Z,16Z,19Z)/16:1(9Z)) (SMP29257); Cardiolipin Biosynthesis CL(18:1(9Z)/22:6(4Z,7Z,10Z,13Z,16Z,19Z)/22:6(4Z,7Z,10Z,13Z,16Z,19Z)/18:0) (SMP29258); Cardiolipin Biosynthesis CL(18:1(9Z)/22:6(4Z,7Z,10Z,13Z,16Z,19Z)/22:6(4Z,7Z,10Z,13Z,16Z,19Z)/18:1(11Z)) (SMP29259); Cardiolipin Biosynthesis CL(18:1(9Z)/22:6(4Z,7Z,10Z,13Z,16Z,19Z)/22:6(4Z,7Z,10Z,13Z,16Z,19Z)/18:1(9Z)) (SMP29260); Cardiolipin Biosynthesis CL(18:1(9Z)/22:6(4Z,7Z,10Z,13Z,16Z,19Z)/22:6(4Z,7Z,10Z,13Z,16Z,19Z)/18:2(9Z,12Z)) (SMP29261); Cardiolipin Biosynthesis CL(18:1(9Z)/22:6(4Z,7Z,10Z,13Z,16Z,19Z)/22:6(4Z,7Z,10Z,13Z,16Z,19Z)/20:4(5Z,8Z,11Z,14Z)) (SMP29262); Cardiolipin Biosynthesis CL(18:1(9Z)/22:6(4Z,7Z,10Z,13Z,16Z,19Z)/22:6(4Z,7Z,10Z,13Z,16Z,19Z)/22:5(4Z,7Z,10Z,13Z,16Z)) (SMP29263); Cardiolipin Biosynthesis CL(18:1(9Z)/22:6(4Z,7Z,10Z,13Z,16Z,19Z)/22:6(4Z,7Z,10Z,13Z,16Z,19Z)/22:5(7Z,10Z,13Z,16Z,19Z)) (SMP29264); Cardiolipin Biosynthesis CL(18:1(9Z)/22:6(4Z,7Z,10Z,13Z,16Z,19Z)/22:6(4Z,7Z,10Z,13Z,16Z,19Z)/22:6(4Z,7Z,10Z,13Z,16Z,19Z)) (SMP29265); Cardiolipin Biosynthesis CL(18:2(9Z,12Z)/16:0/18:2(9Z,12Z)/16:0) (SMP29266); Cardiolipin Biosynthesis CL(18:2(9Z,12Z)/16:0/18:2(9Z,12Z)/16:1(9Z)) (SMP29267); Cardiolipin Biosynthesis CL(18:2(9Z,12Z)/16:0/18:2(9Z,12Z)/18:0) (SMP29268); Cardiolipin Biosynthesis CL(18:2(9Z,12Z)/16:0/18:2(9Z,12Z)/18:1(11Z)) (SMP29269); Cardiolipin Biosynthesis CL(18:2(9Z,12Z)/16:0/18:2(9Z,12Z)/18:1(9Z)) (SMP29270); Cardiolipin Biosynthesis CL(18:2(9Z,12Z)/16:0/18:2(9Z,12Z)/18:2(9Z,12Z)) (SMP29271); Cardiolipin Biosynthesis CL(18:2(9Z,12Z)/16:0/18:2(9Z,12Z)/20:4(5Z,8Z,11Z,14Z)) (SMP29272); Cardiolipin Biosynthesis CL(18:2(9Z,12Z)/16:0/18:2(9Z,12Z)/22:5(4Z,7Z,10Z,13Z,16Z)) (SMP29273); Cardiolipin Biosynthesis CL(18:2(9Z,12Z)/16:0/18:2(9Z,12Z)/22:5(7Z,10Z,13Z,16Z,19Z)) (SMP29274); Cardiolipin Biosynthesis CL(18:2(9Z,12Z)/16:0/18:2(9Z,12Z)/22:6(4Z,7Z,10Z,13Z,16Z,19Z)) (SMP29275); Cardiolipin Biosynthesis CL(18:2(9Z,12Z)/16:0/20:4(5Z,8Z,11Z,14Z)/16:0) (SMP29276); Cardiolipin Biosynthesis CL(18:2(9Z,12Z)/16:0/20:4(5Z,8Z,11Z,14Z)/18:2(9Z,12Z)) (SMP29277); Cardiolipin Biosynthesis CL(18:2(9Z,12Z)/16:0/20:4(5Z,8Z,11Z,14Z)/20:4(5Z,8Z,11Z,14Z)) (SMP29278); Cardiolipin Biosynthesis CL(18:2(9Z,12Z)/16:0/22:5(4Z,7Z,10Z,13Z,16Z)/16:0) (SMP29279); Cardiolipin Biosynthesis CL(18:2(9Z,12Z)/16:0/22:5(4Z,7Z,10Z,13Z,16Z)/18:2(9Z,12Z)) (SMP29280); Cardiolipin Biosynthesis CL(18:2(9Z,12Z)/16:0/22:5(4Z,7Z,10Z,13Z,16Z)/22:5(4Z,7Z,10Z,13Z,16Z)) (SMP29281); Cardiolipin Biosynthesis CL(18:2(9Z,12Z)/16:0/22:5(4Z,7Z,10Z,13Z,16Z)/22:5(7Z,10Z,13Z,16Z,19Z)) (SMP29282); Cardiolipin Biosynthesis CL(18:2(9Z,12Z)/16:0/22:5(7Z,10Z,13Z,16Z,19Z)/16:0) (SMP29283); Cardiolipin Biosynthesis CL(18:2(9Z,12Z)/16:0/22:5(7Z,10Z,13Z,16Z,19Z)/18:2(9Z,12Z)) (SMP29284); Cardiolipin Biosynthesis CL(18:2(9Z,12Z)/16:0/22:5(7Z,10Z,13Z,16Z,19Z)/22:5(4Z,7Z,10Z,13Z,16Z)) (SMP29285); Cardiolipin Biosynthesis CL(18:2(9Z,12Z)/16:0/22:5(7Z,10Z,13Z,16Z,19Z)/22:5(7Z,10Z,13Z,16Z,19Z)) (SMP29286); Cardiolipin Biosynthesis CL(18:2(9Z,12Z)/16:0/22:6(4Z,7Z,10Z,13Z,16Z,19Z)/16:0) (SMP29287); Cardiolipin Biosynthesis CL(18:2(9Z,12Z)/16:0/22:6(4Z,7Z,10Z,13Z,16Z,19Z)/18:2(9Z,12Z)) (SMP29288); Cardiolipin Biosynthesis CL(18:2(9Z,12Z)/16:0/22:6(4Z,7Z,10Z,13Z,16Z,19Z)/22:6(4Z,7Z,10Z,13Z,16Z,19Z)) (SMP29289); Cardiolipin Biosynthesis CL(18:2(9Z,12Z)/16:1(9Z)/18:2(9Z,12Z)/16:1(9Z)) (SMP29290); Cardiolipin Biosynthesis CL(18:2(9Z,12Z)/16:1(9Z)/18:2(9Z,12Z)/18:1(11Z)) (SMP29291); Cardiolipin Biosynthesis CL(18:2(9Z,12Z)/16:1(9Z)/18:2(9Z,12Z)/18:1(9Z)) (SMP29292); Cardiolipin Biosynthesis CL(18:2(9Z,12Z)/16:1(9Z)/18:2(9Z,12Z)/18:2(9Z,12Z)) (SMP29293); Cardiolipin Biosynthesis CL(18:2(9Z,12Z)/16:1(9Z)/18:2(9Z,12Z)/20:4(5Z,8Z,11Z,14Z)) (SMP29294); Cardiolipin Biosynthesis CL(18:2(9Z,12Z)/16:1(9Z)/18:2(9Z,12Z)/22:5(4Z,7Z,10Z,13Z,16Z)) (SMP29295); Cardiolipin Biosynthesis CL(18:2(9Z,12Z)/16:1(9Z)/18:2(9Z,12Z)/22:5(7Z,10Z,13Z,16Z,19Z)) (SMP29296); Cardiolipin Biosynthesis CL(18:2(9Z,12Z)/16:1(9Z)/18:2(9Z,12Z)/22:6(4Z,7Z,10Z,13Z,16Z,19Z)) (SMP29297); Cardiolipin Biosynthesis CL(18:2(9Z,12Z)/16:1(9Z)/20:4(5Z,8Z,11Z,14Z)/16:1(9Z)) (SMP29298); Cardiolipin Biosynthesis CL(18:2(9Z,12Z)/16:1(9Z)/20:4(5Z,8Z,11Z,14Z)/18:2(9Z,12Z)) (SMP29299); Cardiolipin Biosynthesis CL(18:2(9Z,12Z)/16:1(9Z)/20:4(5Z,8Z,11Z,14Z)/20:4(5Z,8Z,11Z,14Z)) (SMP29300); Cardiolipin Biosynthesis CL(18:2(9Z,12Z)/16:1(9Z)/22:5(4Z,7Z,10Z,13Z,16Z)/16:1(9Z)) (SMP29301); Cardiolipin Biosynthesis CL(18:2(9Z,12Z)/16:1(9Z)/22:5(4Z,7Z,10Z,13Z,16Z)/18:2(9Z,12Z)) (SMP29302); Cardiolipin Biosynthesis CL(18:2(9Z,12Z)/16:1(9Z)/22:5(4Z,7Z,10Z,13Z,16Z)/22:5(4Z,7Z,10Z,13Z,16Z)) (SMP29303); Cardiolipin Biosynthesis CL(18:2(9Z,12Z)/16:1(9Z)/22:5(4Z,7Z,10Z,13Z,16Z)/22:5(7Z,10Z,13Z,16Z,19Z)) (SMP29304); Cardiolipin Biosynthesis CL(18:2(9Z,12Z)/16:1(9Z)/22:5(7Z,10Z,13Z,16Z,19Z)/16:1(9Z)) (SMP29305); Cardiolipin Biosynthesis CL(18:2(9Z,12Z)/16:1(9Z)/22:5(7Z,10Z,13Z,16Z,19Z)/18:2(9Z,12Z)) (SMP29306); Cardiolipin Biosynthesis CL(18:2(9Z,12Z)/16:1(9Z)/22:5(7Z,10Z,13Z,16Z,19Z)/22:5(4Z,7Z,10Z,13Z,16Z)) (SMP29307); Cardiolipin Biosynthesis CL(18:2(9Z,12Z)/16:1(9Z)/22:5(7Z,10Z,13Z,16Z,19Z)/22:5(7Z,10Z,13Z,16Z,19Z)) (SMP29308); Cardiolipin Biosynthesis CL(18:2(9Z,12Z)/16:1(9Z)/22:6(4Z,7Z,10Z,13Z,16Z,19Z)/16:1(9Z)) (SMP29309); Cardiolipin Biosynthesis CL(18:2(9Z,12Z)/16:1(9Z)/22:6(4Z,7Z,10Z,13Z,16Z,19Z)/18:2(9Z,12Z)) (SMP29310); Cardiolipin Biosynthesis CL(18:2(9Z,12Z)/16:1(9Z)/22:6(4Z,7Z,10Z,13Z,16Z,19Z)/22:6(4Z,7Z,10Z,13Z,16Z,19Z)) (SMP29311); Cardiolipin Biosynthesis CL(18:2(9Z,12Z)/18:0/18:2(9Z,12Z)/16:1(9Z)) (SMP29312)

Protein: Glycerol-3-phosphate acyltransferase 1, mitochondrial (gene GPAM, UniProt Q9HCL2, HMDBP00838, locus 10q25.2); also called GPAT-1 (part 10 of 163)